Transport, extracellular in an organism or community that the file does not name (part 3 of 5)
Subsystem of HepG2model_modified (SysBioChalmers/EnzymeConstrained_humanModels), a genome-scale metabolic model of an organism or community that the file does not name. It holds 1062 reactions and 152 genes.

436. HMR_5578
   arginine [cytosol] + lysine [extracellular] <-> arginine [extracellular] + lysine [cytosol]
   Genes: SLC7A6 or SLC7A5 or SLC3A2

437. HMR_5582
   arginine [cytosol] + ornithine [extracellular] <-> arginine [extracellular] + ornithine [cytosol]
   Genes: SLC7A6 or SLC7A5

438. HMR_5583
   arginine [cytosol] + histidine [extracellular] <-> arginine [extracellular] + histidine [cytosol]
   Genes: SLC7A6 or SLC7A5

439. HMR_5923
   arginine [extracellular] + glycine [cytosol] -> arginine [cytosol] + glycine [extracellular]
   Genes: SLC7A9 or SLC7A6

440. HMR_5828
   arginine [cytosol] + glycine [extracellular] + Na+ [extracellular] -> arginine [extracellular] + glycine [cytosol] + Na+ [cytosol]
   Genes: SLC7A6

441. HMR_5925
   arginine [extracellular] + glutamine [cytosol] -> arginine [cytosol] + glutamine [extracellular]
   Genes: SLC7A9 or SLC7A6

442. HMR_5838
   arginine [cytosol] + glutamine [extracellular] + Na+ [extracellular] -> arginine [extracellular] + glutamine [cytosol] + Na+ [cytosol]
   Genes: SLC7A6

443. HMR_5926
   arginine [extracellular] + serine [cytosol] -> arginine [cytosol] + serine [extracellular]
   Genes: SLC7A9 or SLC7A6

444. HMR_5843
   arginine [cytosol] + Na+ [extracellular] + serine [extracellular] -> arginine [extracellular] + Na+ [cytosol] + serine [cytosol]
   Genes: SLC7A6

445. HMR_5927
   arginine [extracellular] + methionine [cytosol] -> arginine [cytosol] + methionine [extracellular]
   Genes: SLC7A9 or SLC7A6

446. HMR_5848
   arginine [cytosol] + methionine [extracellular] + Na+ [extracellular] -> arginine [extracellular] + methionine [cytosol] + Na+ [cytosol]
   Genes: SLC7A6

447. HMR_5928
   arginine [extracellular] + tryptophan [cytosol] -> arginine [cytosol] + tryptophan [extracellular]
   Genes: SLC7A9 or SLC7A6

448. HMR_5853
   arginine [cytosol] + Na+ [extracellular] + tryptophan [extracellular] -> arginine [extracellular] + Na+ [cytosol] + tryptophan [cytosol]
   Genes: SLC7A6

449. HMR_5929
   arginine [extracellular] + phenylalanine [cytosol] -> arginine [cytosol] + phenylalanine [extracellular]
   Genes: SLC7A9 or SLC7A6

450. HMR_5858
   arginine [cytosol] + Na+ [extracellular] + phenylalanine [extracellular] -> arginine [extracellular] + Na+ [cytosol] + phenylalanine [cytosol]
   Genes: SLC7A6

451. HMR_5930
   arginine [extracellular] + tyrosine [cytosol] -> arginine [cytosol] + tyrosine [extracellular]
   Genes: SLC7A9 or SLC7A6

452. HMR_5863
   arginine [cytosol] + Na+ [extracellular] + tyrosine [extracellular] -> arginine [extracellular] + Na+ [cytosol] + tyrosine [cytosol]
   Genes: SLC7A6

453. HMR_5931
   arginine [extracellular] + cysteine [cytosol] -> arginine [cytosol] + cysteine [extracellular]
   Genes: SLC7A9 or SLC7A6

454. HMR_5868
   arginine [cytosol] + cysteine [extracellular] + Na+ [extracellular] -> arginine [extracellular] + cysteine [cytosol] + Na+ [cytosol]
   Genes: SLC7A6

455. HMR_5932
   arginine [extracellular] + leucine [cytosol] -> arginine [cytosol] + leucine [extracellular]
   Genes: SLC7A9 or SLC7A6

456. HMR_5873
   arginine [cytosol] + leucine [extracellular] + Na+ [extracellular] -> arginine [extracellular] + leucine [cytosol] + Na+ [cytosol]
   Genes: SLC7A6 or SLC7A7 or SLC3A2

457. HMR_5933
   arginine [extracellular] + proline [cytosol] -> arginine [cytosol] + proline [extracellular]
   Genes: SLC7A9 or SLC7A6

458. HMR_5878
   arginine [cytosol] + Na+ [extracellular] + proline [extracellular] -> arginine [extracellular] + Na+ [cytosol] + proline [cytosol]
   Genes: SLC7A6

459. HMR_5934
   arginine [extracellular] + asparagine [cytosol] -> arginine [cytosol] + asparagine [extracellular]
   Genes: SLC7A9 or SLC7A6

460. HMR_5883
   arginine [cytosol] + asparagine [extracellular] + Na+ [extracellular] -> arginine [extracellular] + asparagine [cytosol] + Na+ [cytosol]
   Genes: SLC7A6

461. HMR_5935
   arginine [extracellular] + valine [cytosol] -> arginine [cytosol] + valine [extracellular]
   Genes: SLC7A9 or SLC7A6

462. HMR_5888
   arginine [cytosol] + Na+ [extracellular] + valine [extracellular] -> arginine [extracellular] + Na+ [cytosol] + valine [cytosol]
   Genes: SLC7A6

463. HMR_5936
   arginine [extracellular] + threonine [cytosol] -> arginine [cytosol] + threonine [extracellular]
   Genes: SLC7A9 or SLC7A6

464. HMR_5893
   arginine [cytosol] + Na+ [extracellular] + threonine [extracellular] -> arginine [extracellular] + Na+ [cytosol] + threonine [cytosol]
   Genes: SLC7A6

465. HMR_5937
   arginine [extracellular] + homoserine [cytosol] -> arginine [cytosol] + homoserine [extracellular]
   Genes: SLC7A9 or SLC7A6

466. HMR_5898
   arginine [cytosol] + homoserine [extracellular] + Na+ [extracellular] -> arginine [extracellular] + homoserine [cytosol] + Na+ [cytosol]
   Genes: SLC7A6

467. HMR_5938
   arginine [extracellular] + isoleucine [cytosol] -> arginine [cytosol] + isoleucine [extracellular]
   Genes: SLC7A9 or SLC7A6

468. HMR_5903
   arginine [cytosol] + isoleucine [extracellular] + Na+ [extracellular] -> arginine [extracellular] + isoleucine [cytosol] + Na+ [cytosol]
   Genes: SLC7A6

469. HMR_8629
   arginine [extracellular] + Na+ [extracellular] -> arginine [cytosol] + Na+ [cytosol]
   Genes: SLC6A14

470. HMR_9592
   arginine [extracellular] + chloride [extracellular] + 2 Na+ [extracellular] -> arginine [cytosol] + chloride [cytosol] + 2 Na+ [cytosol]
   Genes: SLC6A14 or SLC6A9

471. HMR_5092
   isoleucine [cytosol] <-> isoleucine [extracellular]
   Genes: SLC7A2 or SLC7A5 or SLC36A1 or SLC7A1 or SLC43A1 or SLC7A7 or SLC43A2 or SLC3A2

472. HMR_5316
   isoleucine [extracellular] + Na+ [extracellular] -> isoleucine [cytosol] + Na+ [cytosol]
   Genes: SLC6A14

473. HMR_5472
   glycine [cytosol] + isoleucine [extracellular] <-> glycine [extracellular] + isoleucine [cytosol]
   Genes: SLC7A5

474. HMR_5076
   glycine [extracellular] -> glycine [cytosol]
   Genes: SLC7A2 or SLC7A5 or SLC36A1 or SLC7A1 or SLC43A1 or SLC7A7 or SLC43A2 or SLC3A2

475. HMR_5459
   glutamine [cytosol] + glycine [extracellular] <-> glutamine [extracellular] + glycine [cytosol]
   Genes: SLC7A5

476. HMR_5078
   glutamine [cytosol] <-> glutamine [extracellular]
   Genes: SLC7A2 or SLC7A5 or SLC36A1 or SLC7A1 or SLC43A1 or SLC7A7 or SLC43A2 or SLC3A2

477. HMR_5308
   glutamine [extracellular] + Na+ [extracellular] -> glutamine [cytosol] + Na+ [cytosol]
   Genes: SLC6A14 or SLC1A5 or SLC38A1 or SLC38A2

478. HMR_5487
   glutamine [cytosol] + serine [extracellular] <-> glutamine [extracellular] + serine [cytosol]
   Genes: SLC7A5 or SLC3A2

479. HMR_5310
   glutamine [extracellular] + H+ [cytosol] + 2 Na+ [extracellular] -> glutamine [cytosol] + H+ [extracellular] + 2 Na+ [cytosol]
   Genes: SLC38A5

480. HMR_5488
   glutamine [cytosol] + methionine [extracellular] <-> glutamine [extracellular] + methionine [cytosol]
   Genes: SLC7A5

481. HMR_5489
   glutamine [cytosol] + tryptophan [extracellular] <-> glutamine [extracellular] + tryptophan [cytosol]
   Genes: SLC7A5

482. HMR_5490
   glutamine [cytosol] + phenylalanine [extracellular] <-> glutamine [extracellular] + phenylalanine [cytosol]
   Genes: SLC7A5

483. HMR_5491
   glutamine [cytosol] + tyrosine [extracellular] <-> glutamine [extracellular] + tyrosine [cytosol]
   Genes: SLC7A5

484. HMR_5492
   cysteine [cytosol] + glutamine [extracellular] <-> cysteine [extracellular] + glutamine [cytosol]
   Genes: SLC7A5 or SLC3A2

485. HMR_5084
   cysteine [extracellular] -> cysteine [cytosol]
   Genes: SLC7A2 or SLC7A5 or SLC36A1 or SLC7A1 or SLC43A1 or SLC7A7 or SLC43A2 or SLC3A2

486. HMR_5465
   cysteine [cytosol] + glycine [extracellular] <-> cysteine [extracellular] + glycine [cytosol]
   Genes: SLC7A5 or SLC3A2

487. HMR_5504
   cysteine [cytosol] + serine [extracellular] <-> cysteine [extracellular] + serine [cytosol]
   Genes: SLC7A5

488. HMR_5515
   cysteine [cytosol] + methionine [extracellular] <-> cysteine [extracellular] + methionine [cytosol]
   Genes: SLC7A5

489. HMR_5525
   cysteine [cytosol] + tryptophan [extracellular] <-> cysteine [extracellular] + tryptophan [cytosol]
   Genes: SLC7A5

490. HMR_5534
   cysteine [cytosol] + phenylalanine [extracellular] <-> cysteine [extracellular] + phenylalanine [cytosol]
   Genes: SLC7A5 or ABCA1

491. HMR_5542
   cysteine [cytosol] + tyrosine [extracellular] <-> cysteine [extracellular] + tyrosine [cytosol]
   Genes: SLC7A5

492. HMR_5550
   cysteine [extracellular] + leucine [cytosol] -> cysteine [cytosol] + leucine [extracellular]
   Genes: SLC7A9

493. HMR_5551
   cysteine [cytosol] + proline [extracellular] <-> cysteine [extracellular] + proline [cytosol]
   Genes: SLC7A5

494. HMR_5552
   asparagine [cytosol] + cysteine [extracellular] <-> asparagine [extracellular] + cysteine [cytosol]
   Genes: SLC7A5

495. HMR_5088
   asparagine [extracellular] -> asparagine [cytosol]
   Genes: SLC7A2 or SLC7A5 or SLC36A1 or SLC7A1 or SLC43A1 or SLC7A7 or SLC43A2 or SLC3A2

496. HMR_5468
   asparagine [cytosol] + glycine [extracellular] <-> asparagine [extracellular] + glycine [cytosol]
   Genes: SLC7A5

497. HMR_5311
   asparagine [extracellular] + Na+ [extracellular] -> asparagine [cytosol] + Na+ [cytosol]
   Genes: SLC6A14 or SLC38A1 or SLC38A2

498. HMR_5495
   asparagine [cytosol] + glutamine [extracellular] <-> asparagine [extracellular] + glutamine [cytosol]
   Genes: SLC7A5

499. HMR_5313
   asparagine [extracellular] + H+ [cytosol] + 2 Na+ [extracellular] -> asparagine [cytosol] + H+ [extracellular] + 2 Na+ [cytosol]
   Genes: SLC38A5

500. HMR_5507
   asparagine [cytosol] + serine [extracellular] <-> asparagine [extracellular] + serine [cytosol]
   Genes: SLC7A5

501. HMR_5518
   asparagine [cytosol] + methionine [extracellular] <-> asparagine [extracellular] + methionine [cytosol]
   Genes: SLC7A5

502. HMR_5528
   asparagine [cytosol] + tryptophan [extracellular] <-> asparagine [extracellular] + tryptophan [cytosol]
   Genes: SLC7A5 or ABCA1

503. HMR_5537
   asparagine [cytosol] + phenylalanine [extracellular] <-> asparagine [extracellular] + phenylalanine [cytosol]
   Genes: SLC7A5 or ABCA1

504. HMR_5545
   asparagine [cytosol] + tyrosine [extracellular] <-> asparagine [extracellular] + tyrosine [cytosol]
   Genes: SLC7A5

505. HMR_5558
   asparagine [cytosol] + leucine [extracellular] <-> asparagine [extracellular] + leucine [cytosol]
   Genes: SLC7A5

506. HMR_5563
   asparagine [cytosol] + proline [extracellular] <-> asparagine [extracellular] + proline [cytosol]
   Genes: SLC7A5

507. HMR_5568
   asparagine [cytosol] + valine [extracellular] <-> asparagine [extracellular] + valine [cytosol]
   Genes: SLC7A5

508. HMR_5569
   asparagine [cytosol] + threonine [extracellular] <-> asparagine [extracellular] + threonine [cytosol]
   Genes: SLC7A5

509. HMR_5570
   asparagine [cytosol] + homoserine [extracellular] <-> asparagine [extracellular] + homoserine [cytosol]
   Genes: SLC7A5

510. HMR_5571
   asparagine [cytosol] + isoleucine [extracellular] <-> asparagine [extracellular] + isoleucine [cytosol]
   Genes: SLC7A5

511. HMR_5752
   asparagine [extracellular] + glycine [cytosol] + Na+ [extracellular] -> asparagine [cytosol] + glycine [extracellular] + Na+ [cytosol]
   Genes: SLC7A6

512. HMR_5597
   asparagine [cytosol] + glycine [extracellular] + Na+ [extracellular] -> asparagine [extracellular] + glycine [cytosol] + Na+ [cytosol]
   Genes: SLC7A6 or SLC7A5

513. HMR_5754
   asparagine [extracellular] + glutamine [cytosol] + Na+ [extracellular] -> asparagine [cytosol] + glutamine [extracellular] + Na+ [cytosol]
   Genes: SLC7A6 or SLC1A5

514. HMR_5627
   asparagine [cytosol] + glutamine [extracellular] + Na+ [extracellular] -> asparagine [extracellular] + glutamine [cytosol] + Na+ [cytosol]
   Genes: SLC7A6 or SLC1A5

515. HMR_5755
   asparagine [extracellular] + Na+ [extracellular] + serine [cytosol] -> asparagine [cytosol] + Na+ [cytosol] + serine [extracellular]
   Genes: SLC7A6 or SLC1A5

516. HMR_5642
   asparagine [cytosol] + Na+ [extracellular] + serine [extracellular] -> asparagine [extracellular] + Na+ [cytosol] + serine [cytosol]
   Genes: SLC7A6 or SLC1A5

517. HMR_5756
   asparagine [extracellular] + methionine [cytosol] + Na+ [extracellular] -> asparagine [cytosol] + methionine [extracellular] + Na+ [cytosol]
   Genes: SLC7A6

518. HMR_5657
   asparagine [cytosol] + methionine [extracellular] + Na+ [extracellular] -> asparagine [extracellular] + methionine [cytosol] + Na+ [cytosol]
   Genes: SLC7A6 or SLC7A5

519. HMR_5757
   asparagine [extracellular] + Na+ [extracellular] + tryptophan [cytosol] -> asparagine [cytosol] + Na+ [cytosol] + tryptophan [extracellular]
   Genes: SLC7A6

520. HMR_5672
   asparagine [cytosol] + Na+ [extracellular] + tryptophan [extracellular] -> asparagine [extracellular] + Na+ [cytosol] + tryptophan [cytosol]
   Genes: SLC7A6 or SLC7A5

521. HMR_5758
   asparagine [extracellular] + Na+ [extracellular] + phenylalanine [cytosol] -> asparagine [cytosol] + Na+ [cytosol] + phenylalanine [extracellular]
   Genes: SLC7A6

522. HMR_5687
   asparagine [cytosol] + Na+ [extracellular] + phenylalanine [extracellular] -> asparagine [extracellular] + Na+ [cytosol] + phenylalanine [cytosol]
   Genes: SLC7A6

523. HMR_5759
   asparagine [extracellular] + Na+ [extracellular] + tyrosine [cytosol] -> asparagine [cytosol] + Na+ [cytosol] + tyrosine [extracellular]
   Genes: SLC7A6

524. HMR_5702
   asparagine [cytosol] + Na+ [extracellular] + tyrosine [extracellular] -> asparagine [extracellular] + Na+ [cytosol] + tyrosine [cytosol]
   Genes: SLC7A6

525. HMR_5760
   asparagine [extracellular] + cysteine [cytosol] + Na+ [extracellular] -> asparagine [cytosol] + cysteine [extracellular] + Na+ [cytosol]
   Genes: SLC7A6 or SLC1A5

526. HMR_5717
   asparagine [cytosol] + cysteine [extracellular] + Na+ [extracellular] -> asparagine [extracellular] + cysteine [cytosol] + Na+ [cytosol]
   Genes: SLC7A6 or SLC1A5 or SLC1A4

527. HMR_5761
   asparagine [extracellular] + leucine [cytosol] + Na+ [extracellular] -> asparagine [cytosol] + leucine [extracellular] + Na+ [cytosol]
   Genes: SLC7A6

528. HMR_5732
   asparagine [cytosol] + leucine [extracellular] + Na+ [extracellular] -> asparagine [extracellular] + leucine [cytosol] + Na+ [cytosol]
   Genes: SLC7A6

529. HMR_5762
   asparagine [extracellular] + Na+ [extracellular] + proline [cytosol] -> asparagine [cytosol] + Na+ [cytosol] + proline [extracellular]
   Genes: SLC7A6

530. HMR_5747
   asparagine [cytosol] + Na+ [extracellular] + proline [extracellular] -> asparagine [extracellular] + Na+ [cytosol] + proline [cytosol]
   Genes: SLC7A6

531. HMR_5763
   asparagine [extracellular] + Na+ [extracellular] + valine [cytosol] -> asparagine [cytosol] + Na+ [cytosol] + valine [extracellular]
   Genes: SLC7A6

532. HMR_5778
   asparagine [cytosol] + Na+ [extracellular] + valine [extracellular] -> asparagine [extracellular] + Na+ [cytosol] + valine [cytosol]
   Genes: SLC7A6

533. HMR_5764
   asparagine [extracellular] + Na+ [extracellular] + threonine [cytosol] -> asparagine [cytosol] + Na+ [cytosol] + threonine [extracellular]
   Genes: SLC7A6 or SLC1A5

534. HMR_5793
   asparagine [cytosol] + Na+ [extracellular] + threonine [extracellular] -> asparagine [extracellular] + Na+ [cytosol] + threonine [cytosol]
   Genes: SLC7A6 or SLC1A5

535. HMR_5765
   asparagine [extracellular] + homoserine [cytosol] + Na+ [extracellular] -> asparagine [cytosol] + homoserine [extracellular] + Na+ [cytosol]
   Genes: SLC7A6

536. HMR_5808
   asparagine [cytosol] + homoserine [extracellular] + Na+ [extracellular] -> asparagine [extracellular] + homoserine [cytosol] + Na+ [cytosol]
   Genes: SLC7A6

537. HMR_5766
   asparagine [extracellular] + isoleucine [cytosol] + Na+ [extracellular] -> asparagine [cytosol] + isoleucine [extracellular] + Na+ [cytosol]
   Genes: SLC7A6

538. HMR_5823
   asparagine [cytosol] + isoleucine [extracellular] + Na+ [extracellular] -> asparagine [extracellular] + isoleucine [cytosol] + Na+ [cytosol]
   Genes: SLC7A6

539. HMR_5882
   asparagine [extracellular] + lysine [cytosol] + Na+ [extracellular] -> asparagine [cytosol] + lysine [extracellular] + Na+ [cytosol]
   Genes: SLC7A6

540. HMR_5918
   asparagine [cytosol] + lysine [extracellular] -> asparagine [extracellular] + lysine [cytosol]
   Genes: SLC7A9 or SLC7A6

541. HMR_5884
   asparagine [extracellular] + Na+ [extracellular] + ornithine [cytosol] -> asparagine [cytosol] + Na+ [cytosol] + ornithine [extracellular]
   Genes: SLC7A6

542. HMR_5950
   asparagine [cytosol] + ornithine [extracellular] -> asparagine [extracellular] + ornithine [cytosol]
   Genes: SLC7A9 or SLC7A6

543. HMR_5885
   asparagine [extracellular] + histidine [cytosol] + Na+ [extracellular] -> asparagine [cytosol] + histidine [extracellular] + Na+ [cytosol]
   Genes: SLC7A6

544. HMR_5966
   asparagine [cytosol] + histidine [extracellular] -> asparagine [extracellular] + histidine [cytosol]
   Genes: SLC7A9 or SLC7A6

545. HMR_5886
   asparagine [extracellular] + citrulline [cytosol] + Na+ [extracellular] -> asparagine [cytosol] + citrulline [extracellular] + Na+ [cytosol]
   Genes: SLC7A6

546. HMR_5982
   asparagine [cytosol] + citrulline [extracellular] -> asparagine [extracellular] + citrulline [cytosol]
   Genes: SLC7A9 or SLC7A6

547. HMR_6382
   asparagine [extracellular] + H+ [cytosol] + Na+ [extracellular] -> asparagine [cytosol] + H+ [extracellular] + Na+ [cytosol]
   Genes: SLC38A5 or SLC6A14 or SLC38A1 or SLC38A2

548. HMR_5586
   citrulline [cytosol] + histidine [extracellular] <-> citrulline [extracellular] + histidine [cytosol]
   Genes: SLC7A6 or SLC7A5

549. HMR_5971
   citrulline [extracellular] + glycine [cytosol] -> citrulline [cytosol] + glycine [extracellular]
   Genes: SLC7A9 or SLC7A6

550. HMR_5831
   citrulline [cytosol] + glycine [extracellular] + Na+ [extracellular] -> citrulline [extracellular] + glycine [cytosol] + Na+ [cytosol]
   Genes: SLC7A6

551. HMR_5973
   citrulline [extracellular] + glutamine [cytosol] -> citrulline [cytosol] + glutamine [extracellular]
   Genes: SLC7A9 or SLC7A6

552. HMR_5841
   citrulline [cytosol] + glutamine [extracellular] + Na+ [extracellular] -> citrulline [extracellular] + glutamine [cytosol] + Na+ [cytosol]
   Genes: SLC7A6

553. HMR_5974
   citrulline [extracellular] + serine [cytosol] -> citrulline [cytosol] + serine [extracellular]
   Genes: SLC7A9 or SLC7A6

554. HMR_5846
   citrulline [cytosol] + Na+ [extracellular] + serine [extracellular] -> citrulline [extracellular] + Na+ [cytosol] + serine [cytosol]
   Genes: SLC7A6

555. HMR_5975
   citrulline [extracellular] + methionine [cytosol] -> citrulline [cytosol] + methionine [extracellular]
   Genes: SLC7A9 or SLC7A6

556. HMR_5851
   citrulline [cytosol] + methionine [extracellular] + Na+ [extracellular] -> citrulline [extracellular] + methionine [cytosol] + Na+ [cytosol]
   Genes: SLC7A6

557. HMR_5976
   citrulline [extracellular] + tryptophan [cytosol] -> citrulline [cytosol] + tryptophan [extracellular]
   Genes: SLC7A9 or SLC7A6

558. HMR_5856
   citrulline [cytosol] + Na+ [extracellular] + tryptophan [extracellular] -> citrulline [extracellular] + Na+ [cytosol] + tryptophan [cytosol]
   Genes: SLC7A6

559. HMR_5977
   citrulline [extracellular] + phenylalanine [cytosol] -> citrulline [cytosol] + phenylalanine [extracellular]
   Genes: SLC7A9 or SLC7A6

560. HMR_5861
   citrulline [cytosol] + Na+ [extracellular] + phenylalanine [extracellular] -> citrulline [extracellular] + Na+ [cytosol] + phenylalanine [cytosol]
   Genes: SLC7A6

561. HMR_5978
   citrulline [extracellular] + tyrosine [cytosol] -> citrulline [cytosol] + tyrosine [extracellular]
   Genes: SLC7A9 or SLC7A6

562. HMR_5866
   citrulline [cytosol] + Na+ [extracellular] + tyrosine [extracellular] -> citrulline [extracellular] + Na+ [cytosol] + tyrosine [cytosol]
   Genes: SLC7A6

563. HMR_5979
   citrulline [extracellular] + cysteine [cytosol] -> citrulline [cytosol] + cysteine [extracellular]
   Genes: SLC7A9 or SLC7A6

564. HMR_5871
   citrulline [cytosol] + cysteine [extracellular] + Na+ [extracellular] -> citrulline [extracellular] + cysteine [cytosol] + Na+ [cytosol]
   Genes: SLC7A6

565. HMR_5980
   citrulline [extracellular] + leucine [cytosol] -> citrulline [cytosol] + leucine [extracellular]
   Genes: SLC7A9 or SLC7A6

566. HMR_5876
   citrulline [cytosol] + leucine [extracellular] + Na+ [extracellular] -> citrulline [extracellular] + leucine [cytosol] + Na+ [cytosol]
   Genes: SLC7A6

567. HMR_5981
   citrulline [extracellular] + proline [cytosol] -> citrulline [cytosol] + proline [extracellular]
   Genes: SLC7A9 or SLC7A6

568. HMR_5881
   citrulline [cytosol] + Na+ [extracellular] + proline [extracellular] -> citrulline [extracellular] + Na+ [cytosol] + proline [cytosol]
   Genes: SLC7A6

569. HMR_5983
   citrulline [extracellular] + valine [cytosol] -> citrulline [cytosol] + valine [extracellular]
   Genes: SLC7A9 or SLC7A6

570. HMR_5891
   citrulline [cytosol] + Na+ [extracellular] + valine [extracellular] -> citrulline [extracellular] + Na+ [cytosol] + valine [cytosol]
   Genes: SLC7A6

571. HMR_5984
   citrulline [extracellular] + threonine [cytosol] -> citrulline [cytosol] + threonine [extracellular]
   Genes: SLC7A9 or SLC7A6

572. HMR_5896
   citrulline [cytosol] + Na+ [extracellular] + threonine [extracellular] -> citrulline [extracellular] + Na+ [cytosol] + threonine [cytosol]
   Genes: SLC7A6

573. HMR_5985
   citrulline [extracellular] + homoserine [cytosol] -> citrulline [cytosol] + homoserine [extracellular]
   Genes: SLC7A9 or SLC7A6

574. HMR_5901
   citrulline [cytosol] + homoserine [extracellular] + Na+ [extracellular] -> citrulline [extracellular] + homoserine [cytosol] + Na+ [cytosol]
   Genes: SLC7A6

575. HMR_5986
   citrulline [extracellular] + isoleucine [cytosol] -> citrulline [cytosol] + isoleucine [extracellular]
   Genes: SLC7A9 or SLC7A6

576. HMR_5906
   citrulline [cytosol] + isoleucine [extracellular] + Na+ [extracellular] -> citrulline [extracellular] + isoleucine [cytosol] + Na+ [cytosol]
   Genes: SLC7A6

577. HMR_5499
   glutamine [cytosol] + isoleucine [extracellular] <-> glutamine [extracellular] + isoleucine [cytosol]
   Genes: SLC7A5

578. HMR_5493
   glutamine [cytosol] + leucine [extracellular] <-> glutamine [extracellular] + leucine [cytosol]
   Genes: SLC7A5

579. HMR_5494
   glutamine [cytosol] + proline [extracellular] <-> glutamine [extracellular] + proline [cytosol]
   Genes: SLC7A5

580. HMR_5496
   glutamine [cytosol] + valine [extracellular] <-> glutamine [extracellular] + valine [cytosol]
   Genes: SLC7A5

581. HMR_5497
   glutamine [cytosol] + threonine [extracellular] <-> glutamine [extracellular] + threonine [cytosol]
   Genes: SLC7A5 or SLC3A2

582. HMR_5498
   glutamine [cytosol] + homoserine [extracellular] <-> glutamine [extracellular] + homoserine [cytosol]
   Genes: SLC7A5

583. HMR_5617
   glutamine [extracellular] + glycine [cytosol] + Na+ [extracellular] -> glutamine [cytosol] + glycine [extracellular] + Na+ [cytosol]
   Genes: SLC7A6 or SLC7A5

584. HMR_5588
   glutamine [cytosol] + glycine [extracellular] + Na+ [extracellular] -> glutamine [extracellular] + glycine [cytosol] + Na+ [cytosol]
   Genes: SLC7A6 or SLC7A5

585. HMR_5619
   glutamine [extracellular] + Na+ [extracellular] + serine [cytosol] -> glutamine [cytosol] + Na+ [cytosol] + serine [extracellular]
   Genes: SLC7A6 or SLC1A5

586. HMR_5634
   glutamine [cytosol] + Na+ [extracellular] + serine [extracellular] -> glutamine [extracellular] + Na+ [cytosol] + serine [cytosol]
   Genes: SLC7A6 or SLC1A5

587. HMR_5620
   glutamine [extracellular] + methionine [cytosol] + Na+ [extracellular] -> glutamine [cytosol] + methionine [extracellular] + Na+ [cytosol]
   Genes: SLC7A6 or SLC7A5

588. HMR_5649
   glutamine [cytosol] + methionine [extracellular] + Na+ [extracellular] -> glutamine [extracellular] + methionine [cytosol] + Na+ [cytosol]
   Genes: SLC7A6 or SLC7A5

589. HMR_5621
   glutamine [extracellular] + Na+ [extracellular] + tryptophan [cytosol] -> glutamine [cytosol] + Na+ [cytosol] + tryptophan [extracellular]
   Genes: SLC7A6 or SLC7A5

590. HMR_5664
   glutamine [cytosol] + Na+ [extracellular] + tryptophan [extracellular] -> glutamine [extracellular] + Na+ [cytosol] + tryptophan [cytosol]
   Genes: SLC7A6 or SLC7A5

591. HMR_5622
   glutamine [extracellular] + Na+ [extracellular] + phenylalanine [cytosol] -> glutamine [cytosol] + Na+ [cytosol] + phenylalanine [extracellular]
   Genes: SLC7A6 or SLC7A5

592. HMR_5679
   glutamine [cytosol] + Na+ [extracellular] + phenylalanine [extracellular] -> glutamine [extracellular] + Na+ [cytosol] + phenylalanine [cytosol]
   Genes: SLC7A6

593. HMR_5623
   glutamine [extracellular] + Na+ [extracellular] + tyrosine [cytosol] -> glutamine [cytosol] + Na+ [cytosol] + tyrosine [extracellular]
   Genes: SLC7A6 or SLC7A5

594. HMR_5694
   glutamine [cytosol] + Na+ [extracellular] + tyrosine [extracellular] -> glutamine [extracellular] + Na+ [cytosol] + tyrosine [cytosol]
   Genes: SLC7A6

595. HMR_5624
   cysteine [cytosol] + glutamine [extracellular] + Na+ [extracellular] -> cysteine [extracellular] + glutamine [cytosol] + Na+ [cytosol]
   Genes: SLC7A6 or SLC1A5

596. HMR_5553
   cysteine [cytosol] + valine [extracellular] <-> cysteine [extracellular] + valine [cytosol]
   Genes: SLC7A5

597. HMR_5554
   cysteine [cytosol] + threonine [extracellular] <-> cysteine [extracellular] + threonine [cytosol]
   Genes: SLC7A5

598. HMR_5555
   cysteine [cytosol] + homoserine [extracellular] <-> cysteine [extracellular] + homoserine [cytosol]
   Genes: SLC7A5

599. HMR_5556
   cysteine [cytosol] + isoleucine [extracellular] <-> cysteine [extracellular] + isoleucine [cytosol]
   Genes: SLC7A5

600. HMR_5707
   cysteine [extracellular] + glycine [cytosol] + Na+ [extracellular] -> cysteine [cytosol] + glycine [extracellular] + Na+ [cytosol]
   Genes: SLC7A6

601. HMR_5594
   cysteine [cytosol] + glycine [extracellular] + Na+ [extracellular] -> cysteine [extracellular] + glycine [cytosol] + Na+ [cytosol]
   Genes: SLC7A6 or SLC7A5

602. HMR_5709
   cysteine [extracellular] + glutamine [cytosol] + Na+ [extracellular] -> cysteine [cytosol] + glutamine [extracellular] + Na+ [cytosol]
   Genes: SLC7A6 or SLC1A5 or SLC1A4

603. HMR_5639
   cysteine [cytosol] + Na+ [extracellular] + serine [extracellular] -> cysteine [extracellular] + Na+ [cytosol] + serine [cytosol]
   Genes: SLC7A6 or SLC1A5 or SLC1A4

604. HMR_5710
   cysteine [extracellular] + Na+ [extracellular] + serine [cytosol] -> cysteine [cytosol] + Na+ [cytosol] + serine [extracellular]
   Genes: SLC7A6 or SLC1A5 or SLC1A4

605. HMR_5654
   cysteine [cytosol] + methionine [extracellular] + Na+ [extracellular] -> cysteine [extracellular] + methionine [cytosol] + Na+ [cytosol]
   Genes: SLC7A6 or SLC7A5

606. HMR_5711
   cysteine [extracellular] + methionine [cytosol] + Na+ [extracellular] -> cysteine [cytosol] + methionine [extracellular] + Na+ [cytosol]
   Genes: SLC7A6

607. HMR_5669
   cysteine [cytosol] + Na+ [extracellular] + tryptophan [extracellular] -> cysteine [extracellular] + Na+ [cytosol] + tryptophan [cytosol]
   Genes: SLC7A6 or SLC7A5

608. HMR_5712
   cysteine [extracellular] + Na+ [extracellular] + tryptophan [cytosol] -> cysteine [cytosol] + Na+ [cytosol] + tryptophan [extracellular]
   Genes: SLC7A6

609. HMR_5684
   cysteine [cytosol] + Na+ [extracellular] + phenylalanine [extracellular] -> cysteine [extracellular] + Na+ [cytosol] + phenylalanine [cytosol]
   Genes: SLC7A6

610. HMR_5713
   cysteine [extracellular] + Na+ [extracellular] + phenylalanine [cytosol] -> cysteine [cytosol] + Na+ [cytosol] + phenylalanine [extracellular]
   Genes: SLC7A6

611. HMR_5699
   cysteine [cytosol] + Na+ [extracellular] + tyrosine [extracellular] -> cysteine [extracellular] + Na+ [cytosol] + tyrosine [cytosol]
   Genes: SLC7A6

612. HMR_5714
   cysteine [extracellular] + Na+ [extracellular] + tyrosine [cytosol] -> cysteine [cytosol] + Na+ [cytosol] + tyrosine [extracellular]
   Genes: SLC7A6

613. HMR_5730
   cysteine [cytosol] + leucine [extracellular] + Na+ [extracellular] -> cysteine [extracellular] + leucine [cytosol] + Na+ [cytosol]
   Genes: SLC7A6

614. HMR_5715
   cysteine [extracellular] + leucine [cytosol] + Na+ [extracellular] -> cysteine [cytosol] + leucine [extracellular] + Na+ [cytosol]
   Genes: SLC7A6

615. HMR_5745
   cysteine [cytosol] + Na+ [extracellular] + proline [extracellular] -> cysteine [extracellular] + Na+ [cytosol] + proline [cytosol]
   Genes: SLC7A6

616. HMR_5716
   cysteine [extracellular] + Na+ [extracellular] + proline [cytosol] -> cysteine [cytosol] + Na+ [cytosol] + proline [extracellular]
   Genes: SLC7A6

617. HMR_5775
   cysteine [cytosol] + Na+ [extracellular] + valine [extracellular] -> cysteine [extracellular] + Na+ [cytosol] + valine [cytosol]
   Genes: SLC7A6

618. HMR_5718
   cysteine [extracellular] + Na+ [extracellular] + valine [cytosol] -> cysteine [cytosol] + Na+ [cytosol] + valine [extracellular]
   Genes: SLC7A6

619. HMR_5790
   cysteine [cytosol] + Na+ [extracellular] + threonine [extracellular] -> cysteine [extracellular] + Na+ [cytosol] + threonine [cytosol]
   Genes: SLC7A6 or SLC1A5 or SLC1A4

620. HMR_5719
   cysteine [extracellular] + Na+ [extracellular] + threonine [cytosol] -> cysteine [cytosol] + Na+ [cytosol] + threonine [extracellular]
   Genes: SLC7A6 or SLC1A5 or SLC1A4 or SLC7A11

621. HMR_5805
   cysteine [cytosol] + homoserine [extracellular] + Na+ [extracellular] -> cysteine [extracellular] + homoserine [cytosol] + Na+ [cytosol]
   Genes: SLC7A6

622. HMR_5720
   cysteine [extracellular] + homoserine [cytosol] + Na+ [extracellular] -> cysteine [cytosol] + homoserine [extracellular] + Na+ [cytosol]
   Genes: SLC7A6

623. HMR_5820
   cysteine [cytosol] + isoleucine [extracellular] + Na+ [extracellular] -> cysteine [extracellular] + isoleucine [cytosol] + Na+ [cytosol]
   Genes: SLC7A6

624. HMR_5721
   cysteine [extracellular] + isoleucine [cytosol] + Na+ [extracellular] -> cysteine [cytosol] + isoleucine [extracellular] + Na+ [cytosol]
   Genes: SLC7A6

625. HMR_5915
   cysteine [cytosol] + lysine [extracellular] -> cysteine [extracellular] + lysine [cytosol]
   Genes: SLC7A9 or SLC7A6

626. HMR_5867
   cysteine [extracellular] + lysine [cytosol] + Na+ [extracellular] -> cysteine [cytosol] + lysine [extracellular] + Na+ [cytosol]
   Genes: SLC7A6

627. HMR_5947
   cysteine [cytosol] + ornithine [extracellular] -> cysteine [extracellular] + ornithine [cytosol]
   Genes: SLC7A9 or SLC7A6

628. HMR_5869
   cysteine [extracellular] + Na+ [extracellular] + ornithine [cytosol] -> cysteine [cytosol] + Na+ [cytosol] + ornithine [extracellular]
   Genes: SLC7A6

629. HMR_5963
   cysteine [cytosol] + histidine [extracellular] -> cysteine [extracellular] + histidine [cytosol]
   Genes: SLC7A9 or SLC7A6

630. HMR_5870
   cysteine [extracellular] + histidine [cytosol] + Na+ [extracellular] -> cysteine [cytosol] + histidine [extracellular] + Na+ [cytosol]
   Genes: SLC7A6

631. HMR_5070
   histidine [cytosol] <-> histidine [extracellular]
   Genes: SLC7A2 or SLC7A5 or SLC36A1 or SLC7A1 or SLC43A1 or SLC7A7 or SLC43A2 or SLC3A2

632. HMR_5333
   histidine [extracellular] + Na+ [extracellular] -> histidine [cytosol] + Na+ [cytosol]
   Genes: SLC6A14 or SLC38A2

633. HMR_5580
   histidine [cytosol] + lysine [extracellular] <-> histidine [extracellular] + lysine [cytosol]
   Genes: SLC7A6 or SLC7A5

634. HMR_5585
   histidine [cytosol] + ornithine [extracellular] <-> histidine [extracellular] + ornithine [cytosol]
   Genes: SLC7A6 or SLC7A5

635. HMR_5955
   glycine [cytosol] + histidine [extracellular] -> glycine [extracellular] + histidine [cytosol]
   Genes: SLC7A9 or SLC7A6

636. HMR_5320
   glycine [extracellular] + Na+ [extracellular] -> glycine [cytosol] + Na+ [cytosol]
   Genes: SLC6A14 or SLC38A1 or SLC38A2

637. HMR_5460
   glycine [cytosol] + serine [extracellular] <-> glycine [extracellular] + serine [cytosol]
   Genes: SLC7A5 or SLC3A2

638. HMR_5461
   glycine [cytosol] + methionine [extracellular] <-> glycine [extracellular] + methionine [cytosol]
   Genes: SLC7A5

639. HMR_5462
   glycine [cytosol] + tryptophan [extracellular] <-> glycine [extracellular] + tryptophan [cytosol]
   Genes: SLC7A5

640. HMR_5463
   glycine [cytosol] + phenylalanine [extracellular] <-> glycine [extracellular] + phenylalanine [cytosol]
   Genes: SLC7A5

641. HMR_5464
   glycine [cytosol] + tyrosine [extracellular] <-> glycine [extracellular] + tyrosine [cytosol]
   Genes: SLC7A5

642. HMR_5466
   glycine [cytosol] + leucine [extracellular] <-> glycine [extracellular] + leucine [cytosol]
   Genes: SLC7A5

643. HMR_5467
   glycine [cytosol] + proline [extracellular] <-> glycine [extracellular] + proline [cytosol]
   Genes: SLC7A5

644. HMR_5469
   glycine [cytosol] + valine [extracellular] <-> glycine [extracellular] + valine [cytosol]
   Genes: SLC7A5